Bifidobacterium_adolescentis (ChildrenGutMicrobialGEMs): Glutathione metabolism
Organism: Bifidobacterium adolescentis
3 reactions.

reaction | equation | compartment | EC | gene rule | PMID
rxn00650: membrane alanyl aminopeptidase | H2O + Cys-Gly ⇌ Glycine + L-Cysteine | cytosol | 3.4.11.1 | - | -
rxn00351: gamma-L-Glutamyl-L-cysteine:glycine ligase (ADP-forming) | Glycine + ATP + gamma-Glutamylcysteine → H+ + ADP + Phosphate + GSH | cytosol | 6.3.2.3 | - | -
rxn00350: glutathione hydralase (periplasmic) | L-Glutamate + Cys-Gly → H2O + GSH | cytosol | 2.3.2.2 | unknown gene | -